AGORA2 Cutibacterium acnes HL044PA1: Pyruvate metabolism
Organism: Cutibacterium acnes HL044PA1
12 reactions and 19 genes.

reaction | equation | compartment | EC | gene rule | PMID
ACCOACL: Acetyl-CoA:carbon-dioxide ligase (ADP-forming) | Acetyl-CoA + Carboxybiotin-carboxyl-carrier protein -> Holocarboxylase (biotin covalent bound to Lys residue of apoC) + Malonyl-CoA | cytosol | 6.4.1.2 | (HMPREF9607_RS00475 or HMPREF9607_RS12235) and (HMPREF9607_RS12235 or HMPREF9607_RS00475) | -
AKGS: 2-Oxogluterate synthase | CO2 + NADH + Succinyl-CoA -> 2-Oxoglutarate + CoA + NAD+ | cytosol | 1.2.4.2, 1.8.1.4, 2.3.1.61 | HMPREF9607_RS11160 or HMPREF9607_RS11160 | -
ALCD19: alcohol dehydrogenase (glycerol) | D-Glyceraldehyde + H+ + NADH <-> Glycerol + NAD+ | cytosol | 1.1.1.1 | HMPREF9607_RS13250 or HMPREF9607_RS05155 or HMPREF9607_RS05150 or HMPREF9607_RS03000 or HMPREF9607_RS09520 or HMPREF9607_RS03395 or HMPREF9607_RS13360 | -
DHAPT: Dihydroxyacetone phosphotransferase | glycerone + Phosphoenolpyruvate -> Dihydroxyacetone phosphate + Pyruvate | cytosol | 2.7.1.121 | HMPREF9607_RS10125 or HMPREF9607_RS10125 or HMPREF9607_RS10130 or HMPREF9607_RS10135 | -
LDH_D: D-Lactate Dehydrogenase | D-lactate + NAD+ <-> H+ + NADH + Pyruvate | cytosol | 1.1.1.28 | HMPREF9607_RS03010 | -
POR4: Pyruvate-flavodoxin oxidoreductase (EC 1.2.7.-) | Acetyl-CoA + CO2 + Reduced ferredoxin <-> CoA + Oxidized ferredoxin + H+ + Pyruvate | cytosol | 1.2.7.1 | HMPREF9607_RS07285 | -
POX: pyruvate oxidase | H2O + Pyruvate + Ubiquinone-8 -> Acetate + CO2 + Ubiquinol-8 | cytosol | 1.2.2.2 | HMPREF9607_RS07765 | -
D_LACD: D-Lactate dehydrogenase irreversible | 2 Ferricytochrome c + D-lactate -> 2 Ferrocytochrome C + 2 H+ + Pyruvate | cytosol | 1.1.2.4, 1.1.2.5 | HMPREF9607_RS03010 | -
LDH_D2: D-lactate dehydrogenase | D-lactate + Ubiquinone-8 -> Pyruvate + Ubiquinol-8 | cytosol | 1.1.2.4 | HMPREF9607_RS03010 | -
L_LACD: L-Lactate dehydrogenase, irreversible | 2 Ferricytochrome c + L-lactate -> 2 Ferrocytochrome C + 2 H+ + Pyruvate | cytosol | - | HMPREF9607_RS03550 or HMPREF9607_RS10110 or HMPREF9607_RS08470 | -
L_LACD2: L-Lactate dehydrogenase (ubiquinone) | L-lactate + Ubiquinone-8 -> Pyruvate + Ubiquinol-8 | cytosol | 1.1.2.3 | HMPREF9607_RS10110 or HMPREF9607_RS08470 or HMPREF9607_RS03550 | -
L_LACD3: L-Lactate dehydrogenase (menaquinone) | L-lactate + Menaquinone 8 -> Menaquinol 8 + Pyruvate | cytosol | 1.1.2.3 | HMPREF9607_RS03550 or HMPREF9607_RS10110 or HMPREF9607_RS08470 | -